Unassigned in Yersinia pseudotuberculosis YPIII
Subsystem of AGORA2 Yersinia pseudotuberculosis YPIII, a genome-scale metabolic model of Yersinia pseudotuberculosis YPIII, version 2.01. It holds 5 reactions and 4 genes.

reaction | equation | compartment | EC | gene rule | PMID
r0318i: Propanoate:CoA ligase (AMP-forming) irreversible | ATP + H+ + Propionate → Propinol adenylate + Diphosphate | cytosol | - | g.1842.peg.3106 | -
r0220: Propinol Adenylate:Coa Ligase (AMP-Forming) Ec:6.2.1.17 Ec:6.2.1.1 | Propinol adenylate + CoA ⇌ AMP + H+ + Propanoyl-CoA | cytosol | 6.2.1.17 | g.1842.peg.3106 | -
r0339: ATP:(R)-Glycerate 3-Phosphotransferase Ec:2.7.1.31 | ATP + D-glycerate → 3-Phospho-D-glycerate + ADP + H+ | cytosol | 2.7.1.31 | g.1842.peg.534 or g.1842.peg.1690 | -
r0422: Isocitrate:NADP+ Oxidoreductase (Decarboxylating) Ec:1.1.1.42 | Isocitrate + NADP+ ⇌ oxalatosuccinate(3-) + H+ + NADPH | cytosol | 1.1.1.42 | g.1842.peg.339 | -
r0082: Oxalosuccinate:NADP+ Oxidoreductase (Decarboxylating) Ec:1.1.1.42 | oxalatosuccinate(3-) + H+ → 2-Oxoglutarate + CO2 | cytosol | 1.1.1.42 | g.1842.peg.339 | -